Estrogen metabolism in Homo sapiens
Subsystem of blankName (QuantitativeBiology/ai-hackathon-humangem), a genome-scale metabolic model of Homo sapiens. It holds 66 reactions and 68 genes.

1. MAR02029, EC 1.14.14.1
   2 H+ + O2 + testosterone -> 19-hydroxytestosterone + H2O  (cytosol)
   Genes: CYP3A43 or CYP2D6 or CYP3A5 or CYP2C18 or CYP2E1 or CYP2J2 or CYP19A1 or CYP1B1 or CYP2C9 or CYP2C8 or CYP1A1 or CYP1A2 or CYP4B1 or CYP2U1 or CYP3A4 or CYP3A7 or CYP2C19 or CYP2S1 or CYP4F11 or CYP4Z1 or CYP4F12 or CYP4X1 or CYP4F8 or CYP2B6 or CYP2F1 or CYP2A13 or CYP2A7 or CYP2A6

2. MAR02030, EC 1.14.14.1
   19-hydroxytestosterone + 2 H+ + O2 -> 19-oxo-testosterone + 2 H2O  (cytosol)
   Genes: CYP3A43 or CYP2D6 or CYP3A5 or CYP2C18 or CYP2E1 or CYP2J2 or CYP19A1 or CYP1B1 or CYP2C9 or CYP2C8 or CYP1A1 or CYP1A2 or CYP4B1 or CYP2U1 or CYP3A4 or CYP3A7 or CYP2C19 or CYP2S1 or CYP4F11 or CYP4Z1 or CYP4F12 or CYP4X1 or CYP4F8 or CYP2B6 or CYP2F1 or CYP2A13 or CYP2A7 or CYP2A6

3. MAR02031, EC 1.14.14.1
   19-oxo-testosterone + NADPH + O2 -> estradiol-17beta + formate + H2O + NADP+  (cytosol)
   Genes: CYP3A43 or CYP2D6 or CYP3A5 or CYP2C18 or CYP2E1 or CYP2J2 or CYP19A1 or CYP1B1 or CYP2C9 or CYP2C8 or CYP1A1 or CYP1A2 or CYP4B1 or CYP2U1 or CYP3A4 or CYP3A7 or CYP2C19 or CYP2S1 or CYP4F11 or CYP4Z1 or CYP4F12 or CYP4X1 or CYP4F8 or CYP2B6 or CYP2F1 or CYP2A13 or CYP2A7 or CYP2A6

4. MAR02042, EC 1.14.14.1
   estradiol-17beta + H+ + NADPH + O2 -> 2-hydroxyestradiol-17beta + H2O + NADP+  (cytosol)
   Genes: CYP3A43 or CYP2D6 or CYP3A5 or CYP2C18 or CYP2E1 or CYP2J2 or CYP19A1 or CYP1B1 or CYP2C9 or CYP2C8 or CYP1A1 or CYP1A2 or CYP4B1 or CYP2U1 or CYP3A4 or CYP3A7 or CYP2C19 or CYP2S1 or CYP4F11 or CYP4Z1 or CYP4F12 or CYP4X1 or CYP4F8 or CYP2B6 or CYP2F1 or CYP2A13 or CYP2A7 or CYP2A6
   Evidence: PMID 9380738

5. MAR02044, EC 2.1.1.6
   2-hydroxy-3-methoxy-17beta-estradiol + H+ + SAH <-> 2-hydroxyestradiol-17beta + SAM  (cytosol)
   Genes: COMT or LRRC51
   Evidence: PMID 9380738, 11559542, 9380738, 11559542, 11559542, 9380738, 9380738, 11559542

6. MAR02045, EC 2.1.1.6
   2-hydroxyestradiol-17beta + SAM <-> 2-methoxyestradiol-17beta + H+ + SAH  (cytosol)
   Genes: COMT or LRRC51
   Evidence: PMID 11559542

7. MAR02099, EC 1.11.1.7, 1.11.1.8, 1.11.2.2
   17beta-estradiol-2,3-semiquinone + 2 H2O <-> 2-hydroxyestradiol-17beta + H+ + H2O2  (cytosol)
   Genes: MPO or TPO or PRDX6 or EPX or LPO

8. MAR02046, EC 1.14.13.67
   estradiol-17beta + H+ + NADPH + O2 -> 4-hydroxy-17beta-estradiol + H2O + NADP+  (cytosol)
   Genes: CYP3A4
   Evidence: PMID 1449532, 9380738, 9380738, 1449532, 1449532, 9380738, 9380738, 1449532

9. MAR02048, EC 2.1.1.6
   4-hydroxy-17beta-estradiol + SAM <-> 4-methoxy-17beta-estradiol + H+ + SAH  (cytosol)
   Genes: COMT or LRRC51
   Evidence: PMID 9380738, 11559542, 11559542, 11559542, 11559542, 9380738, 9380738, 9380738

10. MAR02088, EC 1.11.1.7, 1.11.1.8, 1.11.2.2
   17beta-estradiol-3,4-semiquinone + 2 H2O <-> 4-hydroxy-17beta-estradiol + H2O2  (cytosol)
   Genes: MPO or TPO or PRDX6 or EPX or LPO

11. 19-hydroxyandrostenedione,NADPH---hemoprotein reductase:oxygen 19-oxidoreductase (MAR02032), EC 1.14.14.1
   4-androstene-3,17-dione + 2 H+ + O2 -> 19-hydroxyandrostenedione + H2O  (cytosol)
   Genes: CYP3A43 or CYP2D6 or CYP3A5 or CYP2C18 or CYP2E1 or CYP2J2 or CYP19A1 or CYP1B1 or CYP2C9 or CYP2C8 or CYP1A1 or CYP1A2 or CYP4B1 or CYP2U1 or CYP3A4 or CYP3A7 or CYP2C19 or CYP2S1 or CYP4F11 or CYP4Z1 or CYP4F12 or CYP4X1 or CYP4F8 or CYP2B6 or CYP2F1 or CYP2A13 or CYP2A7 or CYP2A6

12. MAR02033, EC 1.14.14.1
   19-hydroxyandrostenedione + 2 H+ + O2 -> 19-oxoandrostenedione + 2 H2O  (cytosol)
   Genes: CYP3A43 or CYP2D6 or CYP3A5 or CYP2C18 or CYP2E1 or CYP2J2 or CYP19A1 or CYP1B1 or CYP2C9 or CYP2C8 or CYP1A1 or CYP1A2 or CYP4B1 or CYP2U1 or CYP3A4 or CYP3A7 or CYP2C19 or CYP2S1 or CYP4F11 or CYP4Z1 or CYP4F12 or CYP4X1 or CYP4F8 or CYP2B6 or CYP2F1 or CYP2A13 or CYP2A7 or CYP2A6

13. 19-oxoandrostenedione,NADPH---hemoprotein reductase:oxygen oxidoreductase (aromatizing, formate-forming) (MAR02034), EC 1.14.14.1
   19-oxoandrostenedione + NADPH + O2 -> estrone + formate + H2O + NADP+  (cytosol)
   Genes: CYP3A43 or CYP2D6 or CYP3A5 or CYP2C18 or CYP2E1 or CYP2J2 or CYP19A1 or CYP1B1 or CYP2C9 or CYP2C8 or CYP1A1 or CYP1A2 or CYP4B1 or CYP2U1 or CYP3A4 or CYP3A7 or CYP2C19 or CYP2S1 or CYP4F11 or CYP4Z1 or CYP4F12 or CYP4X1 or CYP4F8 or CYP2B6 or CYP2F1 or CYP2A13 or CYP2A7 or CYP2A6

14. Estradiol-17beta:NADP+ 17-oxidoreductase (MAR02036), EC 1.1.1.62
   estrone + H+ + NADPH -> estradiol-17beta + NADP+  (cytosol)
   Genes: HSD17B6 or HSD17B2 or HSD17B1 or HSD17B7 or HSD17B12 or HSD17B11 or HSD17B8
   Evidence: PMID 19027824

15. 3'-Phosphoadenylylsulfate:estrone 3-sulfotransferase (MAR02037), EC 2.8.2.4
   estrone + PAPS -> estrone 3-sulfate + H+ + PAP  (cytosol)
   Genes: SULT1E1 or SULT1A1 or SULT1A3

16. Estrone 3-sulfate sulfohydrolase (MAR02038), EC 3.1.6.1, 3.1.6.2
   estrone 3-sulfate + H2O -> estrone + H+ + sulfate  (cytosol)
   Genes: ARSD or STS or ARSL

17. MAR02049, EC 1.14.13.67
   estrone + H+ + NADPH + O2 -> 4-hydroxyestrone + H2O + NADP+  (cytosol)
   Genes: CYP3A4
   Evidence: PMID 9380738, 1449532, 9380738, 9380738, 9380738, 1449532, 1449532, 1449532

18. MAR02052, EC 2.1.1.6
   4-hydroxyestrone + SAM <-> 4-methoxyestrone + H+ + SAH  (cytosol)
   Genes: COMT or LRRC51
   Evidence: PMID 9380738, 11559542, 11559542, 11559542, 9380738, 11559542, 9380738, 9380738

19. MAR02076, EC 1.11.1.7, 1.11.1.8, 1.11.2.2
   4-hydroxyestrone + H+ + H2O2 <-> estrone-3,4-semiquinone + 2 H2O  (cytosol)
   Genes: MPO or TPO or PRDX6 or EPX or LPO

20. MAR02079
   estrone-3,4-semiquinone + O2 -> estrone-3,4-quinone + H+ + O2-  (cytosol)
   Evidence: PMID 9380738, 9380738, 9380738

21. MAR02083, EC 2.5.1.18
   4-hydroxyestrone-2-S-glutathione <-> estrone-3,4-quinone + GSH  (cytosol)
   Genes: MGST1 or GSTO2 or GSTP1 or MGST2 or GSTZ1 or GSTT2B or GSTM1 or GSTM5 or GSTM3 or MGST3 or GSTO1 or HPGDS or GSTM4 or GSTA4 or GSTA3 or GSTA5 or GSTK1 or GSTM2 or GSTA1 or GSTA2
   Evidence: PMID 9380738, 12119004, 12119004, 12119004, 9380738, 12119004, 9380738, 9380738

22. MAR02068, EC 2.5.1.18
   2-hydroxyestrone-1-S-glutathione <-> estrone-2,3-quinone + GSH  (cytosol)
   Genes: MGST1 or GSTO2 or GSTP1 or MGST2 or GSTZ1 or GSTT2B or GSTM1 or GSTM5 or GSTM3 or MGST3 or GSTO1 or HPGDS or GSTM4 or GSTA4 or GSTA3 or GSTA5 or GSTK1 or GSTM2 or GSTA1 or GSTA2
   Evidence: PMID 9380738, 12119004, 12119004, 12119004, 12119004, 9380738, 9380738, 9380738

23. MAR02072, EC 2.5.1.18
   2-hydroxyestrone-4-S-glutathione <-> estrone-2,3-quinone + GSH  (cytosol)
   Genes: MGST1 or GSTO2 or GSTP1 or MGST2 or GSTZ1 or GSTT2B or GSTM1 or GSTM5 or GSTM3 or MGST3 or GSTO1 or HPGDS or GSTM4 or GSTA4 or GSTA3 or GSTA5 or GSTK1 or GSTM2 or GSTA1 or GSTA2
   Evidence: PMID 9380738

24. MAR02095, EC 2.5.1.18
   17beta-estradiol-3,4-quinone + GSH <-> 4-hydroxy-17beta-estradiol-2-S-glutathione  (cytosol)
   Genes: MGST1 or GSTO2 or GSTP1 or MGST2 or GSTZ1 or GSTT2B or GSTM1 or GSTM5 or GSTM3 or MGST3 or GSTO1 or HPGDS or GSTM4 or GSTA4 or GSTA3 or GSTA5 or GSTK1 or GSTM2 or GSTA1 or GSTA2
   Evidence: PMID 12119004, 9380738, 9380738, 12119004, 9380738, 12119004, 9380738, 12119004

25. MAR02106, EC 2.5.1.18
   17beta-estradiol-2,3-quinone + GSH <-> 2-hydroxy-17beta-estradiol-4-S-glutathione  (cytosol)
   Genes: MGST1 or GSTO2 or GSTP1 or MGST2 or GSTZ1 or GSTT2B or GSTM1 or GSTM5 or GSTM3 or MGST3 or GSTO1 or HPGDS or GSTM4 or GSTA4 or GSTA3 or GSTA5 or GSTK1 or GSTM2 or GSTA1 or GSTA2
   Evidence: PMID 9705753

26. MAR02110, EC 2.5.1.18
   17beta-estradiol-2,3-quinone + GSH <-> 2-hydroxy-17beta-estradiol-1-S-glutathione  (cytosol)
   Genes: MGST1 or GSTO2 or GSTP1 or MGST2 or GSTZ1 or GSTT2B or GSTM1 or GSTM5 or GSTM3 or MGST3 or GSTO1 or HPGDS or GSTM4 or GSTA4 or GSTA3 or GSTA5 or GSTK1 or GSTM2 or GSTA1 or GSTA2
   Evidence: PMID 9380738

27. MAR02053, EC 1.14.14.1
   estrone + H+ + NADPH + O2 -> 16alpha-hydroxyestrone + H2O + NADP+  (cytosol)
   Genes: CYP3A43 or CYP2D6 or CYP3A5 or CYP2C18 or CYP2E1 or CYP2J2 or CYP19A1 or CYP1B1 or CYP2C9 or CYP2C8 or CYP1A1 or CYP1A2 or CYP4B1 or CYP2U1 or CYP3A4 or CYP3A7 or CYP2C19 or CYP2S1 or CYP4F11 or CYP4Z1 or CYP4F12 or CYP4X1 or CYP4F8 or CYP2B6 or CYP2F1 or CYP2A13 or CYP2A7 or CYP2A6
   Evidence: PMID 12038704, 10337002

28. MAR02055, EC 1.14.13.67
   estrone + H+ + NADPH + O2 -> 2-hydroxyestrone + H2O + NADP+  (cytosol)
   Genes: CYP3A4
   Evidence: PMID 9380738, 1449532, 9380738, 1449532, 9380738, 1449532, 9380738, 1449532

29. S-adenosyl-L-methionine:2-Hydroxyestrone O-methyltransferase (MAR02058), EC 2.1.1.6
   2-hydroxyestrone + SAM <-> 2-methoxyestrone + H+ + SAH  (cytosol)
   Genes: COMT or LRRC51
   Evidence: PMID 11559542, 9380738, 11559542, 9380738, 9380738, 11559542, 11559542, 9380738

30. MAR02060, EC 2.1.1.6
   2-hydroxy-3-methoxyestrone + H+ + SAH <-> 2-hydroxyestrone + SAM  (cytosol)
   Genes: COMT or LRRC51
   Evidence: PMID 9380738, 9380738, 11559542, 11559542, 9380738, 9380738, 11559542, 11559542

31. MAR02061, EC 1.11.1.7, 1.11.1.8, 1.11.2.2
   2-hydroxyestrone + H+ + H2O2 <-> estrone-2,3-semiquinone + 2 H2O  (cytosol)
   Genes: MPO or TPO or PRDX6 or EPX or LPO

32. MAR02064
   estrone-2,3-semiquinone + O2 -> estrone-2,3-quinone + H+ + O2-  (cytosol)
   Evidence: PMID 9380738, 9380738, 9380738

33. MAR02043, EC 1.14.14.1
   estradiol-17beta + H+ + NADPH + O2 -> 2-hydroxyestradiol-17beta + H2O + NADP+  (endoplasmic reticulum)
   Genes: CYP3A43 or CYP2D6 or CYP3A5 or CYP2C18 or CYP2E1 or CYP2J2 or CYP19A1 or CYP1B1 or CYP2C9 or CYP2C8 or CYP1A1 or CYP1A2 or CYP4B1 or CYP2U1 or CYP3A4 or CYP3A7 or CYP2C19 or CYP2S1 or CYP4F11 or CYP4Z1 or CYP4F12 or CYP4X1 or CYP4F8 or CYP2B6 or CYP2F1 or CYP2A13 or CYP2A7 or CYP2A6
   Evidence: PMID 9380738

34. MAR02047, EC 1.14.13.67
   estradiol-17beta + H+ + NADPH + O2 -> 4-hydroxy-17beta-estradiol + H2O + NADP+  (endoplasmic reticulum)
   Genes: CYP3A4
   Evidence: PMID 1449532, 9380738, 9380738, 1449532, 1449532, 9380738, 9380738, 1449532

35. MAR02050, EC 1.14.13.67
   estrone + H+ + NADPH + O2 -> 4-hydroxyestrone + H2O + NADP+  (lysosome)
   Genes: CYP3A4
   Evidence: PMID 9380738, 1449532, 9380738, 9380738, 9380738, 1449532, 1449532, 1449532

36. MAR02077, EC 1.11.1.7, 1.11.1.8, 1.11.2.2
   4-hydroxyestrone + H+ + H2O2 <-> estrone-3,4-semiquinone + 2 H2O  (lysosome)
   Genes: MPO or TPO or PRDX6 or EPX or LPO

37. MAR02051, EC 1.14.13.67
   estrone + H+ + NADPH + O2 -> 4-hydroxyestrone + H2O + NADP+  (endoplasmic reticulum)
   Genes: CYP3A4
   Evidence: PMID 9380738, 1449532, 9380738, 9380738, 9380738, 1449532, 1449532, 1449532

38. MAR02078, EC 1.11.1.7, 1.11.1.8, 1.11.2.2
   4-hydroxyestrone + H+ + H2O2 <-> estrone-3,4-semiquinone + 2 H2O  (endoplasmic reticulum)
   Genes: MPO or TPO or PRDX6 or EPX or LPO

39. MAR02054, EC 1.14.14.1
   estrone + H+ + NADPH + O2 -> 16alpha-hydroxyestrone + H2O + NADP+  (endoplasmic reticulum)
   Genes: CYP3A43 or CYP2D6 or CYP3A5 or CYP2C18 or CYP2E1 or CYP2J2 or CYP19A1 or CYP1B1 or CYP2C9 or CYP2C8 or CYP1A1 or CYP1A2 or CYP4B1 or CYP2U1 or CYP3A4 or CYP3A7 or CYP2C19 or CYP2S1 or CYP4F11 or CYP4Z1 or CYP4F12 or CYP4X1 or CYP4F8 or CYP2B6 or CYP2F1 or CYP2A13 or CYP2A7 or CYP2A6
   Evidence: PMID 12038704, 10337002

40. MAR02056, EC 1.14.13.67
   estrone + H+ + NADPH + O2 -> 2-hydroxyestrone + H2O + NADP+  (lysosome)
   Genes: CYP3A4
   Evidence: PMID 9380738, 1449532, 9380738, 1449532, 9380738, 1449532, 9380738, 1449532

41. MAR02062, EC 1.11.1.7, 1.11.1.8, 1.11.2.2
   2-hydroxyestrone + H+ + H2O2 <-> estrone-2,3-semiquinone + 2 H2O  (lysosome)
   Genes: MPO or TPO or PRDX6 or EPX or LPO

42. MAR02057, EC 1.14.13.67
   estrone + H+ + NADPH + O2 -> 2-hydroxyestrone + H2O + NADP+  (endoplasmic reticulum)
   Genes: CYP3A4
   Evidence: PMID 9380738, 1449532, 9380738, 1449532, 9380738, 1449532, 9380738, 1449532

43. S-adenosyl-L-methionine:2-Hydroxyestrone O-methyltransferase (MAR02059), EC 2.1.1.6
   2-hydroxyestrone + SAM <-> 2-methoxyestrone + H+ + SAH  (endoplasmic reticulum)
   Genes: COMT or LRRC51
   Evidence: PMID 11559542, 9380738, 11559542, 9380738, 9380738, 11559542, 11559542, 9380738

44. MAR02063, EC 1.11.1.7, 1.11.1.8, 1.11.2.2
   2-hydroxyestrone + H+ + H2O2 <-> estrone-2,3-semiquinone + 2 H2O  (endoplasmic reticulum)
   Genes: MPO or TPO or PRDX6 or EPX or LPO

45. MAR02069, EC 2.5.1.18
   2-hydroxyestrone-1-S-glutathione <-> estrone-2,3-quinone + GSH  (mitochondria)
   Genes: MGST1 or GSTO2 or GSTP1 or MGST2 or GSTZ1 or GSTT2B or GSTM1 or GSTM5 or GSTM3 or MGST3 or GSTO1 or HPGDS or GSTM4 or GSTA4 or GSTA3 or GSTA5 or GSTK1 or GSTM2 or GSTA1 or GSTA2
   Evidence: PMID 9380738, 12119004, 12119004, 12119004, 12119004, 9380738, 9380738, 9380738

46. MAR02073, EC 2.5.1.18
   2-hydroxyestrone-4-S-glutathione <-> estrone-2,3-quinone + GSH  (mitochondria)
   Genes: MGST1 or GSTO2 or GSTP1 or MGST2 or GSTZ1 or GSTT2B or GSTM1 or GSTM5 or GSTM3 or MGST3 or GSTO1 or HPGDS or GSTM4 or GSTA4 or GSTA3 or GSTA5 or GSTK1 or GSTM2 or GSTA1 or GSTA2
   Evidence: PMID 9380738

47. MAR02084, EC 2.5.1.18
   4-hydroxyestrone-2-S-glutathione <-> estrone-3,4-quinone + GSH  (mitochondria)
   Genes: MGST1 or GSTO2 or GSTP1 or MGST2 or GSTZ1 or GSTT2B or GSTM1 or GSTM5 or GSTM3 or MGST3 or GSTO1 or HPGDS or GSTM4 or GSTA4 or GSTA3 or GSTA5 or GSTK1 or GSTM2 or GSTA1 or GSTA2
   Evidence: PMID 9380738, 12119004, 12119004, 12119004, 9380738, 12119004, 9380738, 9380738

48. MAR02096, EC 2.5.1.18
   17beta-estradiol-3,4-quinone + GSH <-> 4-hydroxy-17beta-estradiol-2-S-glutathione  (mitochondria)
   Genes: MGST1 or GSTO2 or GSTP1 or MGST2 or GSTZ1 or GSTT2B or GSTM1 or GSTM5 or GSTM3 or MGST3 or GSTO1 or HPGDS or GSTM4 or GSTA4 or GSTA3 or GSTA5 or GSTK1 or GSTM2 or GSTA1 or GSTA2
   Evidence: PMID 12119004, 9380738, 9380738, 12119004, 9380738, 12119004, 9380738, 12119004

49. MAR02107, EC 2.5.1.18
   17beta-estradiol-2,3-quinone + GSH <-> 2-hydroxy-17beta-estradiol-4-S-glutathione  (mitochondria)
   Genes: MGST1 or GSTO2 or GSTP1 or MGST2 or GSTZ1 or GSTT2B or GSTM1 or GSTM5 or GSTM3 or MGST3 or GSTO1 or HPGDS or GSTM4 or GSTA4 or GSTA3 or GSTA5 or GSTK1 or GSTM2 or GSTA1 or GSTA2
   Evidence: PMID 9705753

50. MAR02111, EC 2.5.1.18
   17beta-estradiol-2,3-quinone + GSH <-> 2-hydroxy-17beta-estradiol-1-S-glutathione  (mitochondria)
   Genes: MGST1 or GSTO2 or GSTP1 or MGST2 or GSTZ1 or GSTT2B or GSTM1 or GSTM5 or GSTM3 or MGST3 or GSTO1 or HPGDS or GSTM4 or GSTA4 or GSTA3 or GSTA5 or GSTK1 or GSTM2 or GSTA1 or GSTA2
   Evidence: PMID 9380738

51. MAR02070, EC 2.5.1.18
   2-hydroxyestrone-1-S-glutathione <-> estrone-2,3-quinone + GSH  (endoplasmic reticulum)
   Genes: MGST1 or GSTO2 or GSTP1 or MGST2 or GSTZ1 or GSTT2B or GSTM1 or GSTM5 or GSTM3 or MGST3 or GSTO1 or HPGDS or GSTM4 or GSTA4 or GSTA3 or GSTA5 or GSTK1 or GSTM2 or GSTA1 or GSTA2
   Evidence: PMID 9380738, 12119004, 12119004, 12119004, 12119004, 9380738, 9380738, 9380738

52. MAR02074, EC 2.5.1.18
   2-hydroxyestrone-4-S-glutathione <-> estrone-2,3-quinone + GSH  (endoplasmic reticulum)
   Genes: MGST1 or GSTO2 or GSTP1 or MGST2 or GSTZ1 or GSTT2B or GSTM1 or GSTM5 or GSTM3 or MGST3 or GSTO1 or HPGDS or GSTM4 or GSTA4 or GSTA3 or GSTA5 or GSTK1 or GSTM2 or GSTA1 or GSTA2
   Evidence: PMID 9380738

53. MAR02085, EC 2.5.1.18
   4-hydroxyestrone-2-S-glutathione <-> estrone-3,4-quinone + GSH  (endoplasmic reticulum)
   Genes: MGST1 or GSTO2 or GSTP1 or MGST2 or GSTZ1 or GSTT2B or GSTM1 or GSTM5 or GSTM3 or MGST3 or GSTO1 or HPGDS or GSTM4 or GSTA4 or GSTA3 or GSTA5 or GSTK1 or GSTM2 or GSTA1 or GSTA2
   Evidence: PMID 9380738, 12119004, 12119004, 12119004, 9380738, 12119004, 9380738, 9380738

54. MAR02097, EC 2.5.1.18
   17beta-estradiol-3,4-quinone + GSH <-> 4-hydroxy-17beta-estradiol-2-S-glutathione  (endoplasmic reticulum)
   Genes: MGST1 or GSTO2 or GSTP1 or MGST2 or GSTZ1 or GSTT2B or GSTM1 or GSTM5 or GSTM3 or MGST3 or GSTO1 or HPGDS or GSTM4 or GSTA4 or GSTA3 or GSTA5 or GSTK1 or GSTM2 or GSTA1 or GSTA2
   Evidence: PMID 12119004, 9380738, 9380738, 12119004, 9380738, 12119004, 9380738, 12119004

55. MAR02108, EC 2.5.1.18
   17beta-estradiol-2,3-quinone + GSH <-> 2-hydroxy-17beta-estradiol-4-S-glutathione  (endoplasmic reticulum)
   Genes: MGST1 or GSTO2 or GSTP1 or MGST2 or GSTZ1 or GSTT2B or GSTM1 or GSTM5 or GSTM3 or MGST3 or GSTO1 or HPGDS or GSTM4 or GSTA4 or GSTA3 or GSTA5 or GSTK1 or GSTM2 or GSTA1 or GSTA2
   Evidence: PMID 9705753

56. MAR02112, EC 2.5.1.18
   17beta-estradiol-2,3-quinone + GSH <-> 2-hydroxy-17beta-estradiol-1-S-glutathione  (endoplasmic reticulum)
   Genes: MGST1 or GSTO2 or GSTP1 or MGST2 or GSTZ1 or GSTT2B or GSTM1 or GSTM5 or GSTM3 or MGST3 or GSTO1 or HPGDS or GSTM4 or GSTA4 or GSTA3 or GSTA5 or GSTK1 or GSTM2 or GSTA1 or GSTA2
   Evidence: PMID 9380738

57. MAR02071, EC 2.5.1.18
   2-hydroxyestrone-1-S-glutathione <-> estrone-2,3-quinone + GSH  (peroxisome)
   Genes: MGST1 or GSTO2 or GSTP1 or MGST2 or GSTZ1 or GSTT2B or GSTM1 or GSTM5 or GSTM3 or MGST3 or GSTO1 or HPGDS or GSTM4 or GSTA4 or GSTA3 or GSTA5 or GSTK1 or GSTM2 or GSTA1 or GSTA2
   Evidence: PMID 9380738, 12119004, 12119004, 12119004, 12119004, 9380738, 9380738, 9380738

58. MAR02075, EC 2.5.1.18
   2-hydroxyestrone-4-S-glutathione <-> estrone-2,3-quinone + GSH  (peroxisome)
   Genes: MGST1 or GSTO2 or GSTP1 or MGST2 or GSTZ1 or GSTT2B or GSTM1 or GSTM5 or GSTM3 or MGST3 or GSTO1 or HPGDS or GSTM4 or GSTA4 or GSTA3 or GSTA5 or GSTK1 or GSTM2 or GSTA1 or GSTA2
   Evidence: PMID 9380738

59. MAR02086, EC 2.5.1.18
   4-hydroxyestrone-2-S-glutathione <-> estrone-3,4-quinone + GSH  (peroxisome)
   Genes: MGST1 or GSTO2 or GSTP1 or MGST2 or GSTZ1 or GSTT2B or GSTM1 or GSTM5 or GSTM3 or MGST3 or GSTO1 or HPGDS or GSTM4 or GSTA4 or GSTA3 or GSTA5 or GSTK1 or GSTM2 or GSTA1 or GSTA2
   Evidence: PMID 9380738, 12119004, 12119004, 12119004, 9380738, 12119004, 9380738, 9380738

60. MAR02098, EC 2.5.1.18
   17beta-estradiol-3,4-quinone + GSH <-> 4-hydroxy-17beta-estradiol-2-S-glutathione  (peroxisome)
   Genes: MGST1 or GSTO2 or GSTP1 or MGST2 or GSTZ1 or GSTT2B or GSTM1 or GSTM5 or GSTM3 or MGST3 or GSTO1 or HPGDS or GSTM4 or GSTA4 or GSTA3 or GSTA5 or GSTK1 or GSTM2 or GSTA1 or GSTA2
   Evidence: PMID 12119004, 9380738, 9380738, 12119004, 9380738, 12119004, 9380738, 12119004

61. MAR02109, EC 2.5.1.18
   17beta-estradiol-2,3-quinone + GSH <-> 2-hydroxy-17beta-estradiol-4-S-glutathione  (peroxisome)
   Genes: MGST1 or GSTO2 or GSTP1 or MGST2 or GSTZ1 or GSTT2B or GSTM1 or GSTM5 or GSTM3 or MGST3 or GSTO1 or HPGDS or GSTM4 or GSTA4 or GSTA3 or GSTA5 or GSTK1 or GSTM2 or GSTA1 or GSTA2
   Evidence: PMID 9705753

62. MAR02113, EC 2.5.1.18
   17beta-estradiol-2,3-quinone + GSH <-> 2-hydroxy-17beta-estradiol-1-S-glutathione  (peroxisome)
   Genes: MGST1 or GSTO2 or GSTP1 or MGST2 or GSTZ1 or GSTT2B or GSTM1 or GSTM5 or GSTM3 or MGST3 or GSTO1 or HPGDS or GSTM4 or GSTA4 or GSTA3 or GSTA5 or GSTK1 or GSTM2 or GSTA1 or GSTA2
   Evidence: PMID 9380738

63. MAR02089, EC 1.11.1.7, 1.11.1.8, 1.11.2.2
   17beta-estradiol-3,4-semiquinone + 2 H2O <-> 4-hydroxy-17beta-estradiol + H2O2  (lysosome)
   Genes: MPO or TPO or PRDX6 or EPX or LPO

64. MAR02091
   17beta-estradiol-3,4-semiquinone + O2 -> 17beta-estradiol-3,4-quinone + O2-  (cytosol)
   Evidence: PMID 9380738, 9380738, 9380738

65. MAR02100, EC 1.11.1.7, 1.11.1.8, 1.11.2.2
   17beta-estradiol-2,3-semiquinone + 2 H2O <-> 2-hydroxyestradiol-17beta + H+ + H2O2  (lysosome)
   Genes: MPO or TPO or PRDX6 or EPX or LPO

66. MAR02102
   17beta-estradiol-2,3-semiquinone + O2 -> 17beta-estradiol-2,3-quinone + H+ + O2-  (cytosol)
   Evidence: PMID 9380738, 9380738, 9380738